Automatically generated model for Zebrafish-Brain-wt - Zebrafish-Brain-wt (SimonLammmm/ad-pd-retinoid): Lysine degradation
Organism: an organism or community that the file does not name
7 reactions.
The model file names no subsystems; reactions are grouped by the subsystem or pathway that their identifiers have in BiGG, VMH, KEGG or MetaCyc, so a group may be only a fragment of its pathway.

reaction | equation | compartment | EC | gene rule | PMID
Butanoyl-CoA:(acceptor) 2,3-oxidoreductase; [mitochondria] | NAD+ + Butanoyl-CoA <=> NADH + H+ + Crotonoyl-CoA | mitochondrial matrix | 1.3.8.1 | - | -
2-Oxoadipate:lipoamde 2-oxidoreductase(decarboxylating and acceptor-succinylating) [mitochondria] | 2-Oxoadipate C6H6O5 + Lipoamide-E => CO2 + S-Glutaryldihydrolipoamide | mitochondrial matrix | 1.2.4.2 | - | -
Glutaryl-CoA:dihydrolipoamide S-succinyltransferase [mitochondria] | CoA + S-Glutaryldihydrolipoamide <=> Glutaryl-CoA + Dihydrolipoamide-E | mitochondrial matrix | 2.3.1.61 | - | -
N6-(L-1,3-Dicarboxypropyl)-L-lysine:NAD+ oxidoreductase; [mitochondria] | H2O + NAD+ + L Saccharopine C11H19N2O6 <=> NADH + L-Glutamate + H+ + L 2 Aminoadipate 6 semialdehyde C6H11NO3 | mitochondrial matrix | 1.5.1.9 | - | -
L-2-Aminoadipate-6-semialdehyde:NADP+ 6-oxidoreductase [mitochondria] | H2O + NADP+ + L 2 Aminoadipate 6 semialdehyde C6H11NO3 => NADPH + 2 H+ + L 2 Aminoadipate C6H10NO4 | mitochondrial matrix | 1.2.1.31 | - | -
UDPgalactose:procollagen-5-hydroxy-L-lysine D-galactosyltransferase [endoplasmic reticulum] | UDPgalactose + Pcollg5hlys c <=> UDP + Procollagen 5-(D-galactosyl)-L-lysine | endoplasmic reticulum lumen | 2.4.1.50 | - | -
UDPgalactose:procollagen-5-hydroxy-L-lysine D-galactosyltransferase [endoplasmic reticulum membrane] | UDPgalactose + Pcollg5hlys c <=> UDP + Procollagen 5-(D-galactosyl)-L-lysine | endoplasmic reticulum lumen | 2.4.1.50 | - | -